Tryptophan metabolism in Saccharomyces cerevisiae S288C
Subsystem of The Consensus Genome-Scale Metabolic Model of Yeast (hongzhonglu/digital_cell_course), a genome-scale metabolic model of Saccharomyces cerevisiae S288C. It holds 11 reactions and 11 genes.

reaction | equation | compartment | EC | gene rule | PMID
r_0176: aldehyde dehydrogenase (indole-3-acetaldehyde, NAD) | H2O + indol-3-ylacetaldehyde + NAD => 2 H+ + indole-3-acetate + NADH | mitochondrion | 1.2.1.5 | ALD4 | -
r_0178: aldehyde dehydrogenase (indole-3-acetaldehyde, NADP) | H2O + indol-3-ylacetaldehyde + NADP(+) => 2 H+ + indole-3-acetate + NADPH | mitochondrion | 1.2.1.5 | ALD5 or ALD4 | 9675847
r_0567: indole-3-pyruvate decarboxylase | H+ + indole-3-pyruvate => CO2 + indol-3-ylacetaldehyde | cytoplasm | 4.1.1.-, 4.1.1.1, 4.1.1.43, 4.1.1.74 | PDC6 or PDC1 or PDC5 | 12902239
r_0177: aldehyde dehydrogenase (indole-3-acetaldehyde, NADP) | H2O + indol-3-ylacetaldehyde + NADP(+) => 2 H+ + indole-3-acetate + NADPH | cytoplasm | 1.2.1.4 | ALD6 | -
r_0694: L-tryptophan:oxygen 2,3-oxidoreductase (decyclizing) | L-tryptophan + oxygen => N-formyl-L-kynurenine | cytoplasm | 1.13.11.52 | BNA2 | 12062417
r_0762: N-formyl-L-kynurenine amidohydrolase | H2O + N-formyl-L-kynurenine => formate + H+ + L-kynurenine | cytoplasm | 3.5.1.9 | BNA7 | 18205391
r_0671: kynurenine 3-monooxygenase | H+ + L-kynurenine + NADPH + oxygen => 3-hydroxy-L-kynurenine + H2O + NADP(+) | cytoplasm | 1.14.13.9 | BNA4 | 12062417
r_0045: 3-hydroxy-L-kynurenine hydrolase | 3-hydroxy-L-kynurenine + H2O => 3-hydroxyanthranilate + H+ + L-alanine | cytoplasm | 3.7.1.3 | BNA5 | -
r_0058: 3-hydroxyanthranilate 3,4-dioxygenase | 3-hydroxyanthranilate + oxygen => 2-amino-3-carboxymuconate-6-semialdehyde | cytoplasm | 1.13.11.6 | BNA1 | 9539135
r_2114: spontaneous 2-amino-3-carboxymuconate-6-semialdehyde to quinolinate | 2-amino-3-carboxymuconate-6-semialdehyde => H+ + H2O + quinolinate | cytoplasm | - | - | 18205391
r_2113: spontaneous kynurenic acid to quinaldic acid | 2 H+ + NADPH + kynurenic acid => H2O + NADP(+) + quinaldic acid | cytoplasm | - | - | 18205391

Genes: BNA5, BNA1, ALD4, ALD6, ALD5, PDC6, PDC1, PDC5, BNA4, BNA2, BNA7